AGORA2 Lactococcus lactis subsp lactis YF11: Exchange/demand reaction
Organism: Lactococcus lactis subsp lactis YF11
150 reactions and 115 genes.
Reactions are grouped by the subsystem they have in other AGORA2 strains.

- ATP + H2O -> ADP + H+ + phosphate in the cytoplasm. Demand for ATP, Cytosolic, no gene assigned.
- -> DNA replication in the cytoplasm. DNA replication, encoded by OUA_RS0106010 and unknown gene and OUA_RS0102425 and OUA_RS0104650 and OUA_RS0109750 and OUA_RS0104995 and OUA_RS0100025 and OUA_RS0102240 and (OUA_RS0103795 or OUA_RS0107870) and unknown gene and OUA_RS0100020 and OUA_RS0105695 and OUA_RS0104630 and (OUA_RS0102085 or OUA_RS0112340) and OUA_RS0108180 and OUA_RS0106015 and OUA_RS0102270 and OUA_RS0103535 and (OUA_RS0112285 or OUA_RS0111315) and OUA_RS0105030 and OUA_RS0104340 and OUA_RS0101975 and OUA_RS0111335.
- -> Protein biosynthesis in the cytoplasm. Protein biosynthesis, encoded by OUA_RS0105975 and OUA_RS0109285 and OUA_RS0104915 and OUA_RS0110820 and OUA_RS0110915 and OUA_RS0111230 and OUA_RS0110895 and OUA_RS0103495 and OUA_RS0104910 and OUA_RS0110890 and OUA_RS0110100 and OUA_RS0110920 and OUA_RS0111125 and OUA_RS0108615 and OUA_RS0104835 and OUA_RS0110855 and unknown gene and OUA_RS0103850 and OUA_RS0108480 and (OUA_RS0104245 or OUA_RS0110850) and OUA_RS0110835 and OUA_RS01000000113250 and OUA_RS0110815 and OUA_RS0104125 and OUA_RS0110905 and OUA_RS0111845 and OUA_RS0110790 and OUA_RS0110285 and OUA_RS0109170 and OUA_RS0110900 and OUA_RS0101905 and OUA_RS0110705 and OUA_RS0110910 and OUA_RS0110875 and OUA_RS0100915 and OUA_RS0110780 and OUA_RS0100550 and OUA_RS0110825 and OUA_RS0111885 and OUA_RS0107510 and OUA_RS0109395 and OUA_RS0101160 and OUA_RS0109885 and OUA_RS0108540 and OUA_RS0109175 and OUA_RS0101395 and OUA_RS0109220 and OUA_RS0100775 and OUA_RS0107760 and OUA_RS0110885 and (OUA_RS0101845 or OUA_RS0102595) and OUA_RS0110465 and OUA_RS0100355 and OUA_RS0104845 and OUA_RS0100260 and OUA_RS0110870 and OUA_RS0110090 and OUA_RS0110860 and OUA_RS0105970 and OUA_RS0103740 and OUA_RS0100765 and OUA_RS0109985 and OUA_RS0109095 and OUA_RS0100110 and OUA_RS0111320 and OUA_RS0110840 and OUA_RS0111890 and OUA_RS0110795 and OUA_RS0109990 and OUA_RS0111850 and OUA_RS0110830 and OUA_RS0110880 and OUA_RS0111310 and OUA_RS0109730 and (OUA_RS0100350 or OUA_RS01000000113255 or OUA_RS0102920) and OUA_RS0100770 and OUA_RS0110865.
- -> RNA transcription in the cytoplasm. RNA transcription, encoded by OUA_RS0101960 and OUA_RS0100535 and OUA_RS0107470 and unknown genes and OUA_RS0103595 and OUA_RS0103790 and OUA_RS0101965 and OUA_RS0108945 and OUA_RS0107445 and OUA_RS0110785 and OUA_RS0108940 and OUA_RS0102430.
Boundary reactions, cytoplasm, leaves the system: 4-Hydroxy-benzyl alcohol; 5-deoxyribose; 5-Methylthio-D-ribose; glycolaldehyde; Hydroquinone; Sodium; teichuronic acid (GlcA + GalNac, 45 repeating unit).
Boundary reactions, cytoplasm, both ways: 4,5-dihydroxy-2,3-pentanedione; Produced biomass; Peptidoglycan polymer (n-1 subunits).
Boundary reactions, extracellular, both ways: 2-Oxobutanoate; 4-Aminobutanoate; 4-Aminobenzoate; 5-Methyltetrahydrofolate; 7-Aminoclonazepam; Acetate; Acetaldehyde; N-acetyl-D-glucosamine; Adenine; Adenosine; L-alanine; L-alanyl-L-aspartate; L-alanyl-L-glutamine; L-alanyl-L-glutamate; L-alanylglycine; L-alanyl-L-histidine; L-alanyl-L-leucine; L-alanyl-L-threonine; 7-Amino Nitrozepam; L-arabinose; Arbutin; L-arginine; Arsenobetaine; L-aspartate; Biotin; calcium(2+); Cadmium; cellobiose; L-cysteinylglycine; Chitin; Chloramphenicol; Chloride; Carbon dioxide; Co2+; crotonobetaine; Cu2+; L-cysteine; Clonazepam; Gemcitabine; 2,2-Difluorodeoxyuridine; Diacetyl; 2-deoxy-D-ribose; Ethanol; Fe2+; Fe3+; Ferrichrome; Folate; Formate; D-Fructose; D-Galactose; galactitol; D-Glucosamine; gamma-butyrobetaine; D-glucose; L-glutamine; L-glutamate; Glycine; Glycyl-L-asparagine; Glycyl-L-aspartate; glycine betaine; Glycerol; Glycerol 3-phosphate; Gly-Cys; Glycyl-L-glutamine; Glycyl-L-glutamate; Glycylleucine; Glycyl-L-methionine; Glycylphenylalanine; Glycylproline; Glycyl-L-tyrosine; proton; Water; Hg2+; L-histidine; Hypoxanthine; L-isoleucine; potassium; D-lactate; L-lactate; Lactulose; Lactose; L-leucine; L-lysine; Maltose; Maltohexaose; maltotriose; D-Mannose; D-Methionine; L-methionine; L-methionyl-L-alanine; L-methionine-R-sulfoxide; L-Methionine Sulfoxide; magnesium; Mn2+; D-Mannitol; Menaquinone 7; Menaquinone 8; Sodium; Nicotinate; Nitrosochloramphenicol; Ammonium; NMN; Nitrite; Nitrazepam, Benzalin, Neozepam; O2; Ornithine; Lead; Protoheme; hydrogenphosphate; (R)-Pantothenate; L-proline; Putrescine; Pyridoxamine; Pyridoxal; Pyridoxine; Ubiquinone-8; D-ribose; Riboflavin; Salicin; D-glucitol; L-serine; sulfate; Spermidine; Succinate; Sucrose; 5,6,7,8-Tetrahydrofolate; Thiamin; L-threonine; Trehalose; uracil; Urea; L-valine; Xanthine; aldehydo-D-xylose; Xylooligosaccharide, xylotetraose; Zinc.